KBase model GCF_000600005.1: Inorganic Ion Transport and Metabolism
Organism: Snodgrassella alvi wkB2
8 reactions and 12 genes.
The model file names no subsystems; reactions are grouped by the subsystem or pathway that their identifiers have in BiGG, VMH, KEGG or MetaCyc, so a group may be only a fragment of its pathway.

1. nitrite transport in via proton symport, reversible (rxn05625_c0)
   H+ [extracellular space] + Nitrite [extracellular space] ⇌ H+ [cytosol] + Nitrite [cytosol]
   Genes: SALWKB2_RS04530 and SALWKB2_RS04535

2. Cadmium-translocating P-type ATPase (rxn05516_c0), EC 3.6.3.3, 3.6.3.46, 3.A.3.-.-
   H2O [cytosol] + ATP [cytosol] + Cd2+ [cytosol] → ADP [cytosol] + Phosphate [cytosol] + H+ [cytosol] + Cd2+ [extracellular space]
   Genes: SALWKB2_RS07790 and SALWKB2_RS07785

3. iron (II) transport via ABC system (rxn05555_c0)
   H2O [cytosol] + ATP [cytosol] + Fe2+ [extracellular space] → ADP [cytosol] + Phosphate [cytosol] + H+ [cytosol] + Fe2+ [cytosol]
   Genes: feoB [SALWKB2_RS09910]

4. zinc transport via ABC system (rxn05150_c0), EC 3.A.1.15.-, 7.2.2.s
   H2O [cytosol] + ATP [cytosol] + Zn2+ [extracellular space] → ADP [cytosol] + Phosphate [cytosol] + Zn2+ [cytosol] + H+ [cytosol]
   Genes: SALWKB2_RS05680 and SALWKB2_RS05670 and SALWKB2_RS05675

5. sulfate-transporting ATPase (rxn05153_c0), EC 3.6.3.25
   H2O [cytosol] + ATP [cytosol] + Sulfate [extracellular space] → ADP [cytosol] + Phosphate [cytosol] + Sulfate [cytosol] + H+ [cytosol]
   Genes: cysT [SALWKB2_RS01060] and cysW [SALWKB2_RS01065] and SALWKB2_RS00085 and SALWKB2_RS01070

6. ATP phosphohydrolase (ferric-ion-transporting) (rxn05195_c0), EC 3.6.3.30, 7.2.2.e
   H2O [cytosol] + ATP [cytosol] + fe3 [extracellular space] → ADP [cytosol] + Phosphate [cytosol] + H+ [cytosol] + fe3 [cytosol]

7. Mercury (Hg+2) ABC transporter (rxn10343_c0)
   H2O [cytosol] + ATP [cytosol] + Hg2+ [cytosol] → ADP [cytosol] + Phosphate [cytosol] + H+ [cytosol] + Hg2+ [extracellular space]
   Genes: SALWKB2_RS07790 and SALWKB2_RS07785

8. thiosulfate transport via ABC system (rxn05176_c0), EC 3.6.3.25, 7.3.2.d
   H2O [cytosol] + ATP [cytosol] + H2S2O3 [extracellular space] → ADP [cytosol] + Phosphate [cytosol] + H+ [cytosol] + H2S2O3 [cytosol]
   Genes: SALWKB2_RS00085 or SALWKB2_RS01070